A KEGG organism pathway
Organism: Mycosarcoma maydis (Eukaryotes > Fungi > Basidiomycetes > Ustilaginomycetes)
Projected from a reference pathway through KEGG orthologs, so not all of it need apply to this organism.
Only part of this genome's gene assignments is listed here. (part 3 of 8)

## Reaction sequence 33
(1) Nitrate <=> Nitrite. Nitrite + NAD+ + H2O <=> Nitrate + NADH + H+ (R00794, EC 1.7.1.1, 1.7.1.2). Catalysed by nitrate reductase (NAD(P)H): UMAG_03847. Alternatively: Nitrite + NADP+ + H2O <=> Nitrate + NADPH + H+ (R00796, EC 1.7.1.2, 1.7.1.3). Catalysed by nitrate reductase (NAD(P)H): UMAG_03847.
(2) Nitrite <=> Ammonia. Ammonia + 3 NAD+ + 2 H2O <=> Nitrite + 3 NADH + 3 H+ (R00787, EC 1.7.1.4). Catalysed by nitrite reductase (NAD(P)H): UMAG_11104. Alternatively: Ammonia + 3 NADP+ + 2 H2O <=> Nitrite + 3 NADPH + 3 H+ (R00789, EC 1.7.1.4). Catalysed by nitrite reductase (NAD(P)H): UMAG_11104.

## Reaction sequence 34
(1) 3-Methyl-2-oxobutanoic acid + Acetyl-CoA <=> alpha-Isopropylmalate. alpha-Isopropylmalate + CoA <=> Acetyl-CoA + 3-Methyl-2-oxobutanoic acid + H2O (R01213, EC 2.3.3.13). Catalysed by 2-isopropylmalate synthase: UMAG_04156.
(2) alpha-Isopropylmalate => (2R,3S)-3-Isopropylmalate. alpha-Isopropylmalate <=> 2-Isopropylmaleate + H2O (R03968, EC 4.2.1.33). Catalysed by 3-isopropylmalate dehydratase: UMAG_06010. Then: (2R,3S)-3-Isopropylmalate <=> 2-Isopropylmaleate + H2O (R04001, EC 4.2.1.33). Catalysed by 3-isopropylmalate dehydratase: UMAG_06010.
(3) (2R,3S)-3-Isopropylmalate <=> 4-Methyl-2-oxopentanoate. (2R,3S)-3-Isopropylmalate + NAD+ <=> (2S)-2-Isopropyl-3-oxosuccinate + NADH + H+ (R04426, EC 1.1.1.85). Catalysed by 3-isopropylmalate dehydrogenase: UMAG_01245, UMAG_11181. Then: 4-Methyl-2-oxopentanoate + CO2 <=> (2S)-2-Isopropyl-3-oxosuccinate (R01652). Non-enzymatic.

## Reaction sequence 35
(1) D-Fructose 6-phosphate <=> D-Glucosamine 6-phosphate. L-Glutamine + D-Fructose 6-phosphate <=> L-Glutamate + D-Glucosamine 6-phosphate (R00768, EC 2.6.1.16). Catalysed by glutamine---fructose-6-phosphate transaminase (isomerizing): UMAG_03199.
(2) D-Glucosamine 6-phosphate <=> N-Acetyl-D-glucosamine 6-phosphate. Acetyl-CoA + D-Glucosamine 6-phosphate <=> CoA + N-Acetyl-D-glucosamine 6-phosphate (R02058, EC 2.3.1.4). Catalysed by glucosamine-phosphate N-acetyltransferase: UMAG_10864, UMAG_11638.
(3) N-Acetyl-D-glucosamine 6-phosphate <=> N-Acetyl-alpha-D-glucosamine 1-phosphate (R08193, EC 5.4.2.3). Catalysed by phosphoacetylglucosamine mutase: UMAG_04983.
(4) N-Acetyl-alpha-D-glucosamine 1-phosphate <=> UDP-N-acetyl-alpha-D-glucosamine. UTP + N-Acetyl-alpha-D-glucosamine 1-phosphate <=> Diphosphate + UDP-N-acetyl-alpha-D-glucosamine (R00416, EC 2.7.7.23). Catalysed by UDP-N-acetylglucosamine/UDP-N-acetylgalactosamine diphosphorylase: UMAG_11497.

## Reaction sequence 36
(1) L-Ornithine <=> L-Glutamate 5-semialdehyde. L-Ornithine + 2-Oxoglutarate <=> L-Glutamate 5-semialdehyde + L-Glutamate (R00667, EC 2.6.1.13). Catalysed by ornithine--oxo-acid transaminase: UMAG_03169.
(2) L-Glutamate 5-semialdehyde <=> (S)-1-Pyrroline-5-carboxylate. L-Glutamate 5-semialdehyde <=> (S)-1-Pyrroline-5-carboxylate + H2O (R03314). Non-enzymatic.
(3) (S)-1-Pyrroline-5-carboxylate <=> L-Proline. L-Proline + NAD+ <=> (S)-1-Pyrroline-5-carboxylate + NADH + H+ (R01248, EC 1.5.1.2). Catalysed by pyrroline-5-carboxylate reductase: UMAG_00547. Alternatively: L-Proline + NADP+ <=> (S)-1-Pyrroline-5-carboxylate + NADPH + H+ (R01251, EC 1.5.1.2). Catalysed by pyrroline-5-carboxylate reductase: UMAG_00547.
(4) L-Proline <=> (S)-1-Pyrroline-5-carboxylate. L-Proline + Quinone <=> (S)-1-Pyrroline-5-carboxylate + Hydroquinone (R01253, EC 1.5.5.2). Catalysed by proline dehydrogenase: UMAG_00030.

## Reaction sequence 37
(1) Dimethylallyl diphosphate + Isopentenyl diphosphate <=> Geranyl diphosphate. Dimethylallyl diphosphate + Isopentenyl diphosphate <=> Diphosphate + Geranyl diphosphate (R01658, EC 2.5.1.1). Catalysed by farnesyl diphosphate synthase: UMAG_11875; geranylgeranyl diphosphate synthase, type III: UMAG_10539.
(2) Geranyl diphosphate + Isopentenyl diphosphate <=> trans,trans-Farnesyl diphosphate. Geranyl diphosphate + Isopentenyl diphosphate <=> Diphosphate + trans,trans-Farnesyl diphosphate (R02003, EC 2.5.1.10). Catalysed by farnesyl diphosphate synthase: UMAG_11875; geranylgeranyl diphosphate synthase, type III: UMAG_10539.
(3) trans,trans-Farnesyl diphosphate + Isopentenyl diphosphate <=> Geranylgeranyl diphosphate. trans,trans-Farnesyl diphosphate + Isopentenyl diphosphate <=> Diphosphate + Geranylgeranyl diphosphate (R02061, EC 2.5.1.29). Catalysed by geranylgeranyl diphosphate synthase, type III: UMAG_10539.

## Reaction sequence 38 (genes listed for only part of it)
(1) 2-Oxoglutarate + Acetyl-CoA <=> (R)-2-Hydroxybutane-1,2,4-tricarboxylate. Acetyl-CoA + H2O + 2-Oxoglutarate <=> (R)-2-Hydroxybutane-1,2,4-tricarboxylate + CoA (R00271, EC 2.3.3.14). Catalysed by homocitrate synthase: UMAG_04115.
(2) (R)-2-Hydroxybutane-1,2,4-tricarboxylate <=> (Z)-But-1-ene-1,2,4-tricarboxylate. Reaction R03444.
(3) (Z)-But-1-ene-1,2,4-tricarboxylate <=> Homoisocitrate. Homoisocitrate <=> (Z)-But-1-ene-1,2,4-tricarboxylate + H2O (R04371, EC 4.2.1.36). Catalysed by homoaconitate hydratase: UMAG_10689.
(4) Homoisocitrate <=> 2-Oxoadipate. Homoisocitrate + NAD+ <=> 2-Oxoadipate + CO2 + NADH + H+ (R01934, EC 1.1.1.87). Catalysed by homoisocitrate dehydrogenase: UMAG_04873.

## Reaction sequence 39
(1) L-Glutamate <=> L-Glutamyl 5-phosphate. ATP + L-Glutamate <=> ADP + L-Glutamyl 5-phosphate (R00239, EC 2.7.2.11). Catalysed by glutamate 5-kinase: UMAG_00215.
(2) L-Glutamyl 5-phosphate <=> L-Glutamate 5-semialdehyde. L-Glutamate 5-semialdehyde + Orthophosphate + NADP+ <=> L-Glutamyl 5-phosphate + NADPH + H+ (R03313, EC 1.2.1.41). Catalysed by glutamate-5-semialdehyde dehydrogenase: UMAG_05919.
(3) L-Glutamate 5-semialdehyde <=> (S)-1-Pyrroline-5-carboxylate. L-Glutamate 5-semialdehyde <=> (S)-1-Pyrroline-5-carboxylate + H2O (R03314). Non-enzymatic.
(4) (S)-1-Pyrroline-5-carboxylate <=> L-Proline. Reaction R01251 (UMAG_00547), as in step 3 of reaction sequence 36.

## Reaction sequence 40
(1) Triacylglycerol <=> 1,2-Diacyl-sn-glycerol. Triacylglycerol + H2O <=> 1,2-Diacyl-sn-glycerol + Fatty acid (R02250, EC 3.1.1.3). Catalysed by triacylglycerol lipase: UMAG_03528; lipase ATG15: UMAG_00271.
(2) 1,2-Diacyl-sn-glycerol <=> 1-Acylglycerol. 1,2-Diacyl-sn-glycerol + H2O <=> 1-Acylglycerol + Fatty acid (R02687, EC 3.1.1.3). Catalysed by triacylglycerol lipase: UMAG_03528; lipase ATG15: UMAG_00271.
(3) 1-Acylglycerol <=> Glycerol. 1-Acylglycerol + H2O <=> Glycerol + Fatty acid (R01351, EC 3.1.1.23). Catalysed by acylglycerol lipase: UMAG_00085, UMAG_10370.

## Reaction sequence 41
(1) alpha-D-Glucose <=> alpha-D-Glucose 6-phosphate. Reaction R01786 (UMAG_10064, UMAG_11945), as in step 1 of reaction sequence 8.
(2) alpha-D-Glucose 6-phosphate <=> D-Glucose 1-phosphate. D-Glucose 1-phosphate <=> alpha-D-Glucose 6-phosphate (R00959, EC 5.4.2.2). Catalysed by phosphoglucomutase: UMAG_00486.
(3) D-Glucose 1-phosphate <=> UDP-glucose. UTP + D-Glucose 1-phosphate <=> Diphosphate + UDP-glucose (R00289, EC 2.7.7.9). Catalysed by UTP--glucose-1-phosphate uridylyltransferase: UMAG_05584.

## Reaction sequence 42
(1) Phosphatidylethanolamine <=> Phosphatidyl-N-methylethanolamine. S-Adenosyl-L-methionine + Phosphatidylethanolamine <=> S-Adenosyl-L-homocysteine + Phosphatidyl-N-methylethanolamine (R02056, EC 2.1.1.17). Catalysed by phosphatidylethanolamine/phosphatidyl-N-methylethanolamine N-methyltransferase: UMAG_05725; phosphatidylethanolamine N-methyltransferase: UMAG_15001.
(2) Phosphatidyl-N-methylethanolamine <=> Phosphatidyl-N-dimethylethanolamine. S-Adenosyl-L-methionine + Phosphatidyl-N-methylethanolamine <=> S-Adenosyl-L-homocysteine + Phosphatidyl-N-dimethylethanolamine (R03424, EC 2.1.1.71). Catalysed by phosphatidylethanolamine/phosphatidyl-N-methylethanolamine N-methyltransferase: UMAG_05725.
(3) Phosphatidyl-N-dimethylethanolamine <=> Phosphatidylcholine. S-Adenosyl-L-methionine + Phosphatidyl-N-dimethylethanolamine <=> S-Adenosyl-L-homocysteine + Phosphatidylcholine (R01320, EC 2.1.1.71). Catalysed by phosphatidylethanolamine/phosphatidyl-N-methylethanolamine N-methyltransferase: UMAG_05725.

## Reaction sequence 43
(1) Phosphatidate <=> CDP-diacylglycerol. CTP + Phosphatidate <=> Diphosphate + CDP-diacylglycerol (R01799, EC 2.7.7.41). Catalysed by phosphatidate cytidylyltransferase: UMAG_02266.
(2) CDP-diacylglycerol <=> Phosphatidylserine. CDP-diacylglycerol + L-Serine <=> CMP + Phosphatidylserine (R01800, EC 2.7.8.8). Catalysed by CDP-diacylglycerol---serine O-phosphatidyltransferase: UMAG_04590.
(3) Phosphatidylserine <=> Phosphatidylethanolamine. Phosphatidylserine <=> Phosphatidylethanolamine + CO2 (R02055, EC 4.1.1.65). Catalysed by phosphatidylserine decarboxylase: UMAG_02799, UMAG_10131, UMAG_11468.

## Reaction sequence 44
(1) Carbamoyl phosphate + L-Ornithine <=> L-Citrulline. Carbamoyl phosphate + L-Ornithine <=> Orthophosphate + L-Citrulline (R01398, EC 2.1.3.3). Catalysed by ornithine carbamoyltransferase: UMAG_03537.
(2) L-Citrulline + L-Aspartate <=> N-(L-Arginino)succinate. ATP + L-Citrulline + L-Aspartate <=> AMP + Diphosphate + N-(L-Arginino)succinate (R01954, EC 6.3.4.5). Catalysed by argininosuccinate synthase: UMAG_04872.
(3) N-(L-Arginino)succinate <=> L-Arginine + Fumarate. N-(L-Arginino)succinate <=> Fumarate + L-Arginine (R01086, EC 4.3.2.1). Catalysed by argininosuccinate lyase: UMAG_04497.

## Reaction sequence 45 (genes listed for only part of it)
(1) D-Glucose 1-phosphate <=> UDP-glucose. Reaction R00289 (UMAG_05584), as in step 3 of reaction sequence 41.
(2) UDP-glucose <=> Amylose. UDP-glucose + Amylose <=> UDP + Amylose (R00292, EC 2.4.1.11). Catalysed by glycogen synthase: UMAG_01009; glycogenin: UMAG_11284.
(3) From the substrate of step 1: D-Glucose 1-phosphate <=> ADP-glucose. Reaction R00948.
(4) ADP-glucose <=> Amylose. Reaction R02421.
(5) Amylose <=> Starch (R02110, EC 2.4.1.18). Catalysed by 1,4-alpha-glucan branching enzyme: UMAG_04470.

## Reaction sequence 46
(1) D-Mannose <=> D-Mannose 6-phosphate. ATP + D-Mannose <=> ADP + D-Mannose 6-phosphate (R01326, EC 2.7.1.1). Catalysed by hexokinase: UMAG_10064, UMAG_11945.
(2) D-Mannose 6-phosphate <=> D-Mannose 1-phosphate (R01818, EC 5.4.2.8). Catalysed by phosphomannomutase: UMAG_04703.
(3) D-Mannose 1-phosphate <=> GDP-mannose. GTP + D-Mannose 1-phosphate <=> Diphosphate + GDP-mannose (R00885, EC 2.7.7.13). Catalysed by mannose-1-phosphate guanylyltransferase: UMAG_10326.

## Reaction sequence 47
(1) L-Arginine <=> L-Ornithine. L-Arginine + H2O <=> L-Ornithine + Urea (R00551, EC 3.5.3.1). Catalysed by arginase: UMAG_04939.
(2) L-Ornithine <=> Putrescine. L-Ornithine <=> Putrescine + CO2 (R00670, EC 4.1.1.17). Catalysed by ornithine decarboxylase: UMAG_01048.

## Reaction sequence 48
(1) L-Serine + L-Homocysteine <=> L-Cystathionine. L-Serine + L-Homocysteine <=> L-Cystathionine + H2O (R01290, EC 4.2.1.22). Catalysed by cystathionine beta-synthase: UMAG_02792.
(2) L-Cystathionine <=> L-Cysteine. L-Cystathionine + H2O <=> L-Cysteine + Ammonia + 2-Oxobutanoate (R01001, EC 4.4.1.1). Catalysed by cystathionine gamma-lyase: UMAG_10589.

## Reaction sequence 49
(1) Sphingosine <=> Sphingosine 1-phosphate. Sphingosine + ATP <=> Sphingosine 1-phosphate + ADP (R01926, EC 2.7.1.91). Catalysed by sphingosine kinase: UMAG_11808.
(2) Sphingosine 1-phosphate <=> Ethanolamine phosphate. Sphingosine 1-phosphate <=> Ethanolamine phosphate + Hexadecenal (R06516, EC 4.1.2.27). Catalysed by sphinganine-1-phosphate aldolase: UMAG_10175.

## Reaction sequence 50 (genes listed for only part of it)
(1) trans,trans-Farnesyl diphosphate <=> Presqualene diphosphate. 2 trans,trans-Farnesyl diphosphate <=> Diphosphate + Presqualene diphosphate (R00702, EC 2.5.1.21). Catalysed by farnesyl-diphosphate farnesyltransferase: UMAG_04374.
(2) Presqualene diphosphate <=> Squalene. Presqualene diphosphate + NADPH + H+ <=> Diphosphate + Squalene + NADP+ (R02872, EC 2.5.1.21). Catalysed by farnesyl-diphosphate farnesyltransferase: UMAG_04374.
(3) Squalene <=> (S)-2,3-Epoxysqualene. Squalene + Oxygen + [Reduced NADPH---hemoprotein reductase] <=> (S)-2,3-Epoxysqualene + [Oxidized NADPH---hemoprotein reductase] + H2O (R02874, EC 1.14.14.17). Catalysed by squalene monooxygenase: UMAG_02398.
(4) (S)-2,3-Epoxysqualene <=> Lanosterol (R03199, EC 5.4.99.7). Catalysed by lanosterol synthase: UMAG_10079.
(5) Lanosterol <=> 4,4-Dimethyl-5alpha-cholesta-8,14,24-trien-3beta-ol. Lanosterol + 3 [Reduced NADPH---hemoprotein reductase] + 3 Oxygen <=> 4,4-Dimethyl-5alpha-cholesta-8,14,24-trien-3beta-ol + Formate + 3 [Oxidized NADPH---hemoprotein reductase] + 4 H2O (R05640, EC 1.14.14.154). Catalysed by sterol 14alpha-demethylase: UMAG_03662.
(6) 4,4-Dimethyl-5alpha-cholesta-8,14,24-trien-3beta-ol <=> 14-Demethyllanosterol. 14-Demethyllanosterol + NADP+ <=> 4,4-Dimethyl-5alpha-cholesta-8,14,24-trien-3beta-ol + NADPH + H+ (R05639, EC 1.3.1.70). Catalysed by Delta14-sterol reductase: UMAG_11962.
(7) 14-Demethyllanosterol <=> 4alpha-Methylzymosterol-4-carboxylate. 14-Demethyllanosterol + 6 Ferrocytochrome b5 + 3 Oxygen + 6 H+ <=> 4alpha-Methylzymosterol-4-carboxylate + 6 Ferricytochrome b5 + 4 H2O (R07509, EC 1.14.18.9). Catalysed by methylsterol monooxygenase: UMAG_05880.
(8) 4alpha-Methylzymosterol-4-carboxylate <=> 3-Keto-4-methylzymosterol. 4alpha-Methylzymosterol-4-carboxylate + NADP+ <=> 3-Keto-4-methylzymosterol + NADPH + H+ + CO2 (R07494, EC 1.1.1.170). Catalysed by sterol-4alpha-carboxylate 3-dehydrogenase (decarboxylating): UMAG_04127.
(9) 3-Keto-4-methylzymosterol <=> 4alpha-Methylzymosterol. 3-Keto-4-methylzymosterol + NADPH + H+ <=> 4alpha-Methylzymosterol + NADP+ (R07495, EC 1.1.1.270). Catalysed by 3-keto steroid reductase: UMAG_02895.
(10) 4alpha-Methylzymosterol <=> 4alpha-Carboxy-5alpha-cholesta-8,24-dien-3beta-ol. 4alpha-Methylzymosterol + 6 Ferrocytochrome b5 + 3 Oxygen + 6 H+ <=> 4alpha-Carboxy-5alpha-cholesta-8,24-dien-3beta-ol + 6 Ferricytochrome b5 + 4 H2O (R12403, EC 1.14.18.9). Catalysed by methylsterol monooxygenase: UMAG_05880.
(11) 4alpha-Carboxy-5alpha-cholesta-8,24-dien-3beta-ol <=> Zymosterone. 4alpha-Carboxy-5alpha-cholesta-8,24-dien-3beta-ol + NADP+ <=> Zymosterone + NADPH + H+ + CO2 (R12404, EC 1.1.1.170). Catalysed by sterol-4alpha-carboxylate 3-dehydrogenase (decarboxylating): UMAG_04127.
(12) Zymosterone <=> Zymosterol. Zymosterone + NADPH + H+ <=> Zymosterol + NADP+ (R12405, EC 1.1.1.270). Catalysed by 3-keto steroid reductase: UMAG_02895.
(13) Zymosterol <=> Fecosterol. S-Adenosyl-L-methionine + Zymosterol <=> S-Adenosyl-L-homocysteine + Fecosterol (R04427, EC 2.1.1.41). Catalysed by sterol 24-C-methyltransferase: UMAG_03182.
(14) Fecosterol <=> Episterol. Reaction R07497.
(15) Episterol <=> 5-Dehydroepisterol. Episterol + 2 Ferrocytochrome b5 + Oxygen + 2 H+ <=> 5-Dehydroepisterol + 2 Ferricytochrome b5 + 2 H2O (R07491, EC 1.14.19.20). Catalysed by Delta7-sterol 5-desaturase: UMAG_03593.
(16) 5-Dehydroepisterol <=> Ergosta-5,7,22,24(28)-tetraen-3beta-ol. 5-Dehydroepisterol + NADPH + H+ + Oxygen <=> Ergosta-5,7,22,24(28)-tetraen-3beta-ol + NADP+ + 2 H2O (R07506, EC 1.14.19.41). Catalysed by sterol 22-desaturase: UMAG_00350.
(17) Ergosta-5,7,22,24(28)-tetraen-3beta-ol <=> Ergosterol. Ergosterol + NADP+ <=> Ergosta-5,7,22,24(28)-tetraen-3beta-ol + NADPH + H+ (R05641, EC 1.3.1.71). Catalysed by Delta24(24(1))-sterol reductase: UMAG_01498.
(18) Ergosterol <=> Vitamin D2. Ergosterol + hn <=> Vitamin D2 (R03677). Non-enzymatic.

## Reaction sequence 51 (genes listed for only part of it)
(1) Dolichyl phosphate <=> N-Acetyl-D-glucosaminyldiphosphodolichol. UDP-N-acetyl-alpha-D-glucosamine + Dolichyl phosphate <=> UMP + N-Acetyl-D-glucosaminyldiphosphodolichol (R05969, EC 2.7.8.15). Catalysed by UDP-N-acetylglucosamine--dolichyl-phosphate N-acetylglucosaminephosphotransferase: UMAG_10484.
(2) N-Acetyl-D-glucosaminyldiphosphodolichol <=> N,N'-Chitobiosyldiphosphodolichol. UDP-N-acetyl-D-glucosamine + N-Acetyl-D-glucosaminyldiphosphodolichol <=> UDP + N,N'-Chitobiosyldiphosphodolichol (R05970, EC 2.4.1.141). Catalysed by beta-1,4-N-acetylglucosaminyltransferase: UMAG_00980; beta-1,4-N-acetylglucosaminyltransferase: UMAG_11771.
(3) N,N'-Chitobiosyldiphosphodolichol <=> (GlcNAc)2 (Man)1 (PP-Dol)1. GDP-D-mannose + N,N'-Chitobiosyldiphosphodolichol <=> GDP + G00003 (R05972, EC 2.4.1.142). Catalysed by beta-1,4-mannosyltransferase: UMAG_04649.
(4) (GlcNAc)2 (Man)1 (PP-Dol)1 <=> (GlcNAc)2 (Man)2 (PP-Dol)1. GDP-D-mannose + G00003 <=> GDP + G00004 (R05973, EC 2.4.1.132). Catalysed by alpha-1,3/alpha-1,6-mannosyltransferase: UMAG_02653.
(5) (GlcNAc)2 (Man)2 (PP-Dol)1 <=> (GlcNAc)2 (Man)3 (PP-Dol)1. GDP-D-mannose + G00004 <=> GDP + G00005 (R06238, EC 2.4.1.257). Catalysed by alpha-1,3/alpha-1,6-mannosyltransferase: UMAG_02653.
(6) (GlcNAc)2 (Man)3 (PP-Dol)1 <=> (GlcNAc)2 (Man)4 (PP-Dol)1. G00005 + GDP-D-mannose <=> G10526 + GDP (R06127, EC 2.4.1.131). Catalysed by alpha-1,2-mannosyltransferase: UMAG_05209.
(7) (GlcNAc)2 (Man)4 (PP-Dol)1 <=> (GlcNAc)2 (Man)5 (PP-Dol)1. G10526 + GDP-D-mannose <=> G00006 + GDP (R06128, EC 2.4.1.131). Catalysed by alpha-1,2-mannosyltransferase: UMAG_05209.
(8) (GlcNAc)2 (Man)5 (PP-Dol)1 <=> (GlcNAc)2 (Man)6 (PP-Dol)1. Reaction R06258.
(9) (GlcNAc)2 (Man)6 (PP-Dol)1 <=> (GlcNAc)2 (Man)7 (PP-Dol)1. Dolichyl phosphate D-mannose + G10595 <=> Dolichyl phosphate + G10596 (R06259, EC 2.4.1.259). Catalysed by alpha-1,2-mannosyltransferase: UMAG_06088.
(10) (GlcNAc)2 (Man)7 (PP-Dol)1 <=> (GlcNAc)2 (Man)8 (PP-Dol)1. Dolichyl phosphate D-mannose + G10596 <=> Dolichyl phosphate + G10597 (R06260, EC 2.4.1.260). Catalysed by alpha-1,6-mannosyltransferase: UMAG_11341.
(11) (GlcNAc)2 (Man)8 (PP-Dol)1 <=> (GlcNAc)2 (Man)9 (PP-Dol)1. Dolichyl phosphate D-mannose + G10597 <=> Dolichyl phosphate + G00007 (R06261, EC 2.4.1.261). Catalysed by alpha-1,2-mannosyltransferase: UMAG_06088.
(12) From the substrate of step 1: Dolichyl phosphate <=> Dolichyl beta-D-glucosyl phosphate. UDP-glucose + Dolichyl phosphate <=> UDP + Dolichyl beta-D-glucosyl phosphate (R01005, EC 2.4.1.117). Catalysed by dolichyl-phosphate beta-glucosyltransferase: UMAG_01231.
(13) Dolichyl beta-D-glucosyl phosphate + (GlcNAc)2 (Man)9 (PP-Dol)1 <=> (Glc)1 (GlcNAc)2 (Man)9 (PP-Dol)1. Dolichyl D-glucosyl phosphate + G00007 <=> Dolichyl phosphate + G10598 (R06262, EC 2.4.1.267). Catalysed by alpha-1,3-glucosyltransferase: UMAG_02519.
(14) (Glc)1 (GlcNAc)2 (Man)9 (PP-Dol)1 <=> (Glc)2 (GlcNAc)2 (Man)9 (PP-Dol)1. Dolichyl D-glucosyl phosphate + G10598 <=> Dolichyl phosphate + G10599 (R06263, EC 2.4.1.265). Catalysed by alpha-1,3-glucosyltransferase: UMAG_00605.
(15) (Glc)2 (GlcNAc)2 (Man)9 (PP-Dol)1 <=> (Glc)3 (GlcNAc)2 (Man)9 (PP-Dol)1. Dolichyl D-glucosyl phosphate + G10599 <=> Dolichyl phosphate + G00008 (R06264, EC 2.4.1.256). Catalysed by alpha-1,2-glucosyltransferase: UMAG_05547.

## Reaction sequence 52 (genes listed for only part of it)
(1) GTP <=> Formamidopyrimidine nucleoside triphosphate. GTP + H2O <=> Formamidopyrimidine nucleoside triphosphate (R00428, EC 3.5.4.16). Catalysed by GTP cyclohydrolase IA: UMAG_12048.
(2) Formamidopyrimidine nucleoside triphosphate <=> 2,5-Diaminopyrimidine nucleoside triphosphate. Formamidopyrimidine nucleoside triphosphate + H2O <=> 2,5-Diaminopyrimidine nucleoside triphosphate + Formate (R05046, EC 3.5.4.16). Catalysed by GTP cyclohydrolase IA: UMAG_12048.
(3) 2,5-Diaminopyrimidine nucleoside triphosphate <=> 2,5-Diamino-6-(5'-triphosphoryl-3',4'-trihydroxy-2'-oxopentyl)-amino-4-oxopyrimidine (R05048, EC 3.5.4.16). Catalysed by GTP cyclohydrolase IA: UMAG_12048.
(4) 2,5-Diamino-6-(5'-triphosphoryl-3',4'-trihydroxy-2'-oxopentyl)-amino-4-oxopyrimidine <=> 7,8-Dihydroneopterin 3'-triphosphate. 7,8-Dihydroneopterin 3'-triphosphate + H2O <=> 2,5-Diamino-6-(5'-triphosphoryl-3',4'-trihydroxy-2'-oxopentyl)-amino-4-oxopyrimidine (R04639, EC 3.5.4.16). Catalysed by GTP cyclohydrolase IA: UMAG_12048.
(5) 7,8-Dihydroneopterin 3'-triphosphate <=> Dihydroneopterin phosphate. Reaction R04638.
(6) Dihydroneopterin phosphate <=> 7,8-Dihydroneopterin. Reaction R04621.
Alternative to steps 5-6: 7,8-Dihydroneopterin 3'-triphosphate <=> 7,8-Dihydroneopterin. 7,8-Dihydroneopterin 3'-triphosphate + 3 H2O <=> 7,8-Dihydroneopterin + 3 Orthophosphate (R04620, EC 3.1.3.1). Catalysed by alkaline phosphatase: UMAG_04114, UMAG_10574; alkaline phosphatase D: UMAG_01854, UMAG_03857.
(7) 7,8-Dihydroneopterin <=> 6-(Hydroxymethyl)-7,8-dihydropterin. 7,8-Dihydroneopterin <=> Glycolaldehyde + 6-(Hydroxymethyl)-7,8-dihydropterin (R03504, EC 4.1.2.25). Catalysed by dihydroneopterin aldolase / 2-amino-4-hydroxy-6-hydroxymethyldihydropteridine diphosphokinase / dihydropteroate synthase: UMAG_05171.
(8) 6-(Hydroxymethyl)-7,8-dihydropterin <=> 6-Hydroxymethyl-7,8-dihydropterin diphosphate. ATP + 6-(Hydroxymethyl)-7,8-dihydropterin <=> AMP + 6-Hydroxymethyl-7,8-dihydropterin diphosphate (R03503, EC 2.7.6.3). Catalysed by dihydroneopterin aldolase / 2-amino-4-hydroxy-6-hydroxymethyldihydropteridine diphosphokinase / dihydropteroate synthase: UMAG_05171.
(9) From the product of step 7: 6-(Hydroxymethyl)-7,8-dihydropterin <=> Dihydropteroate. 6-(Hydroxymethyl)-7,8-dihydropterin + 4-Aminobenzoate <=> Dihydropteroate + H2O (R03066, EC 2.5.1.15). Catalysed by dihydroneopterin aldolase / 2-amino-4-hydroxy-6-hydroxymethyldihydropteridine diphosphokinase / dihydropteroate synthase: UMAG_05171.
(10) From the product of step 8: 6-Hydroxymethyl-7,8-dihydropterin diphosphate <=> Dihydropteroate. 6-Hydroxymethyl-7,8-dihydropterin diphosphate + 4-Aminobenzoate <=> Diphosphate + Dihydropteroate (R03067, EC 2.5.1.15). Catalysed by dihydroneopterin aldolase / 2-amino-4-hydroxy-6-hydroxymethyldihydropteridine diphosphokinase / dihydropteroate synthase: UMAG_05171.
(11) Dihydropteroate <=> Dihydrofolate. ATP + Dihydropteroate + L-Glutamate <=> ADP + Orthophosphate + Dihydrofolate (R02237, EC 6.3.2.17). Catalysed by folylpolyglutamate synthase: UMAG_03772.
(12) Dihydrofolate <=> Tetrahydrofolate. Tetrahydrofolate + NAD+ <=> Dihydrofolate + NADH + H+ (R00936, EC 1.5.1.3). Catalysed by dihydrofolate reductase: UMAG_10394. Alternatively: Tetrahydrofolate + NADP+ <=> Dihydrofolate + NADPH + H+ (R00939, EC 1.5.1.3). Catalysed by dihydrofolate reductase: UMAG_10394.

## Reaction sequence 53 (genes listed for only part of it)
(1) 2-Oxoglutarate + Acetyl-CoA <=> (R)-2-Hydroxybutane-1,2,4-tricarboxylate. Reaction R00271 (UMAG_04115), as in step 1 of reaction sequence 38.
(2) (R)-2-Hydroxybutane-1,2,4-tricarboxylate <=> (Z)-But-1-ene-1,2,4-tricarboxylate. Reaction R03444.
(3) (Z)-But-1-ene-1,2,4-tricarboxylate <=> Homoisocitrate. Reaction R04371 (UMAG_10689), as in step 3 of reaction sequence 38.
(4) Homoisocitrate <=> 2-Oxoadipate. Reaction R01934 (UMAG_04873), as in step 4 of reaction sequence 38.
(5) 2-Oxoadipate <=> L-2-Aminoadipate. Reaction R01939.
(6) L-2-Aminoadipate <=> L-2-Aminoadipate adenylate. L-2-Aminoadipate + ATP <=> L-2-Aminoadipate adenylate + Diphosphate (R03098, EC 1.2.1.95). Catalysed by L-2-aminoadipate reductase: UMAG_01697.
(7) L-2-Aminoadipate adenylate <=> alpha-Aminoadipoyl-S-acyl enzyme. L-2-Aminoadipate adenylate + Holo-Lys2 <=> alpha-Aminoadipoyl-S-acyl enzyme + AMP (R04863, EC 1.2.1.95). Catalysed by L-2-aminoadipate reductase: UMAG_01697.
(8) alpha-Aminoadipoyl-S-acyl enzyme <=> L-2-Aminoadipate 6-semialdehyde. alpha-Aminoadipoyl-S-acyl enzyme + NADPH + H+ <=> L-2-Aminoadipate 6-semialdehyde + Holo-Lys2 + NADP+ (R04390, EC 1.2.1.95). Catalysed by L-2-aminoadipate reductase: UMAG_01697.
(9) L-2-Aminoadipate 6-semialdehyde <=> N6-(L-1,3-Dicarboxypropyl)-L-lysine. N6-(L-1,3-Dicarboxypropyl)-L-lysine + NADP+ + H2O <=> L-Glutamate + L-2-Aminoadipate 6-semialdehyde + NADPH + H+ (R02315, EC 1.5.1.10). Catalysed by spermidine synthase / saccharopine dehydrogenase (NADP+, L-glutamate-forming): UMAG_05818.
(10) N6-(L-1,3-Dicarboxypropyl)-L-lysine <=> L-Lysine. N6-(L-1,3-Dicarboxypropyl)-L-lysine + NAD+ + H2O <=> L-Lysine + 2-Oxoglutarate + NADH + H+ (R00715, EC 1.5.1.7). Catalysed by saccharopine dehydrogenase (NAD+, L-lysine forming): UMAG_04268.

## Reaction sequence 54 (genes listed for only part of it)
(1) L-Aspartate <=> 4-Phospho-L-aspartate. Reaction R00480 (UMAG_00872), as in step 1 of reaction sequence 17.
(2) 4-Phospho-L-aspartate <=> L-Aspartate 4-semialdehyde. Reaction R02291 (UMAG_04899), as in step 2 of reaction sequence 17.
(3) L-Aspartate 4-semialdehyde <=> L-Homoserine. Reaction R01773 (UMAG_01708), as in step 3 of reaction sequence 17. Alternatively: Reaction R01775 (UMAG_01708), as in step 3 of reaction sequence 17.
(4) L-Homoserine <=> O-Succinyl-L-homoserine. Succinyl-CoA + L-Homoserine <=> CoA + O-Succinyl-L-homoserine (R01777, EC 2.3.1.46). Catalysed by homoserine O-acetyltransferase/O-succinyltransferase: UMAG_03425.
(5) O-Succinyl-L-homoserine <=> L-Cystathionine. O-Succinyl-L-homoserine + L-Cysteine <=> L-Cystathionine + Succinate (R03260, EC 2.5.1.48). Catalysed by cystathionine gamma-synthase: UMAG_04053.
(6) From the product of step 3: L-Homoserine <=> O-Phospho-L-homoserine. Reaction R01771 (UMAG_10985), as in step 4 of reaction sequence 17.
(7) O-Phospho-L-homoserine <=> L-Cystathionine. Reaction R13363.
(8) L-Cystathionine <=> L-Homocysteine. Reaction R01286.
(9) L-Homocysteine <=> L-Methionine. 5-Methyltetrahydropteroyltri-L-glutamate + L-Homocysteine <=> Tetrahydropteroyltri-L-glutamate + L-Methionine (R04405, EC 2.1.1.14). Catalysed by 5-methyltetrahydropteroyltriglutamate--homocysteine methyltransferase: UMAG_00934.

## Reaction sequence 55 (genes listed for only part of it)
(1) D-Ribulose 1,5-bisphosphate <=> 2-Phosphoglycolate + 3-Phospho-D-glycerate. Reaction R03140.
(2) 2-Phosphoglycolate <=> Glycolate. Reaction R01334.
(3) Glycolate + Oxygen <=> Glyoxylate + Hydrogen peroxide. Reaction R00475.
(4) Hydrogen peroxide => Oxygen. Reaction R00009.
(5) From the product of step 3: Glyoxylate + L-Glutamate <=> 2-Oxoglutarate + Glycine. Glycine + 2-Oxoglutarate <=> Glyoxylate + L-Glutamate (R00372, EC 2.6.1.44). Catalysed by alanine-glyoxylate transaminase / serine-glyoxylate transaminase / serine-pyruvate transaminase: UMAG_10290.
Alternative to step 5: Glyoxylate <=> Glycine. L-Alanine + Glyoxylate <=> Pyruvate + Glycine (R00369, EC 2.6.1.44). Catalysed by alanine-glyoxylate transaminase / serine-glyoxylate transaminase / serine-pyruvate transaminase: UMAG_10290.
(6) Glycine <=> L-Serine. Reaction R00945 (UMAG_10586), as in step 1 of reaction sequence 23.
(7) L-Serine + Glyoxylate <=> Hydroxypyruvate + Glycine (R00588, EC 2.6.1.45). Catalysed by alanine-glyoxylate transaminase / serine-glyoxylate transaminase / serine-pyruvate transaminase: UMAG_10290.
(8) Hydroxypyruvate <=> D-Glycerate. D-Glycerate + NAD+ <=> Hydroxypyruvate + NADH + H+ (R01388, EC 1.1.1.26, 1.1.1.81). Catalysed by glyoxylate reductase: UMAG_01072, UMAG_11323; glyoxylate/hydroxypyruvate reductase: UMAG_04061, UMAG_05037. Alternatively: D-Glycerate + NADP+ <=> Hydroxypyruvate + NADPH + H+ (R01392, EC 1.1.1.79, 1.1.1.81). Catalysed by glyoxylate/hydroxypyruvate reductase: UMAG_04061, UMAG_05037.
(9) D-Glycerate <=> 3-Phospho-D-glycerate. ATP + D-Glycerate <=> ADP + 3-Phospho-D-glycerate (R01514, EC 2.7.1.31). Catalysed by D-glycerate 3-kinase: UMAG_01824.
(10) From the product of step 7: Glycine <=> Ammonia. Reaction R01221 (UMAG_04175, UMAG_02461, UMAG_00430, UMAG_10961), as in step 4 of reaction sequence 31.

## Reaction sequence 56 (genes listed for only part of it)
(1) L-Lysine <=> N6-(L-1,3-Dicarboxypropyl)-L-lysine. Reaction R00716.
(2) N6-(L-1,3-Dicarboxypropyl)-L-lysine <=> L-2-Aminoadipate 6-semialdehyde. Reaction R02313.
(3) L-2-Aminoadipate 6-semialdehyde <=> L-2-Aminoadipate. L-2-Aminoadipate 6-semialdehyde + NAD+ + H2O <=> L-2-Aminoadipate + NADH + H+ (R03102, EC 1.2.1.31). Catalysed by aldehyde dehydrogenase family 7 member A1: UMAG_03665. Alternatively: L-2-Aminoadipate 6-semialdehyde + NADP+ + H2O <=> L-2-Aminoadipate + NADPH + H+ (R03103, EC 1.2.1.31). Catalysed by aldehyde dehydrogenase family 7 member A1: UMAG_03665.
(4) L-2-Aminoadipate <=> 2-Oxoadipate. Reaction R01939.
(5) 2-Oxoadipate + Enzyme N6-(lipoyl)lysine => [Dihydrolipoyllysine-residue succinyltransferase] S-glutaryldihydrolipoyllysine. Reaction R01940 or R13166 then R13167.
(6) [Dihydrolipoyllysine-residue succinyltransferase] S-glutaryldihydrolipoyllysine => Glutaryl-CoA. Glutaryl-CoA + Enzyme N6-(dihydrolipoyl)lysine <=> CoA + [Dihydrolipoyllysine-residue succinyltransferase] S-glutaryldihydrolipoyllysine (R02571, EC 2.3.1.61). Catalysed by 2-oxoglutarate dehydrogenase E2 component (dihydrolipoamide succinyltransferase): UMAG_10804.
Alternative to steps 5-6: 2-Oxoadipate <=> Glutaryl-CoA. 2-Oxoadipate + CoA + NAD+ <=> Glutaryl-CoA + CO2 + NADH + H+ (R01933, EC 1.2.1.-). Catalysed by dihydrolipoyl dehydrogenase: UMAG_02461; 2-oxoglutarate dehydrogenase E2 component (dihydrolipoamide succinyltransferase): UMAG_10804.
(7) New starting compound: Enzyme N6-(dihydrolipoyl)lysine <=> Enzyme N6-(lipoyl)lysine. Reaction R07618 (UMAG_02461), as in step 6 of reaction sequence 2.
(8) From the product of step 6: Glutaryl-CoA <=> Crotonoyl-CoA. Glutaryl-CoA + Electron-transferring flavoprotein <=> Crotonoyl-CoA + Reduced electron-transferring flavoprotein + CO2 (R02488, EC 1.3.8.6). Catalysed by glutaryl-CoA dehydrogenase: UMAG_01335.
(9) Crotonoyl-CoA <=> (S)-3-Hydroxybutanoyl-CoA. Reaction R03026 (UMAG_11556), as in step 26 of reaction sequence 1.
(10) (S)-3-Hydroxybutanoyl-CoA <=> Acetoacetyl-CoA. Reaction R01975 (UMAG_01099), as in step 27 of reaction sequence 1.

## Reaction sequence 57
(1) GTP <=> 2,5-Diamino-6-(5-phospho-D-ribosylamino)pyrimidin-4(3H)-one. GTP + 4 H2O <=> Formate + 2,5-Diamino-6-(5-phospho-D-ribosylamino)pyrimidin-4(3H)-one + 2 Orthophosphate (R00425, EC 3.5.4.25). Catalysed by GTP cyclohydrolase II: UMAG_04826.

Name of this pathway: Metabolic pathways - Mycosarcoma maydis
KEGG pathway uma01100
